Terpenoid backbone biosynthesis - Vibrio sp. STUT-A16
KEGG pathway vis00900
Organism: Vibrio sp. STUT-A16 (Prokaryotes > Bacteria > other Gammaproteobacteria > Vibrio)
The steps and any description are KEGG's general ones. This genome's genes are matched to them by orthology.
Only part of this genome's gene assignments is listed here.
Class: Metabolism > Metabolism of terpenoids and polyketides

[C5 isoprenoid biosynthesis, non-mevalonate pathway (module M00096, complete in this genome)]
1) D-Glyceraldehyde 3-phosphate + Pyruvate <=> 1-Deoxy-D-xylulose 5-phosphate. Pyruvate + D-Glyceraldehyde 3-phosphate <=> 1-Deoxy-D-xylulose 5-phosphate + CO2 (R05636, EC 2.2.1.7). Catalysed by 1-deoxy-D-xylulose-5-phosphate synthase: dxs (VspSTUT16_24360).
2) 1-Deoxy-D-xylulose 5-phosphate => 2-C-Methyl-D-erythritol 4-phosphate. 2-C-Methyl-D-erythritol 4-phosphate + NADP+ <=> 1-Deoxy-D-xylulose 5-phosphate + NADPH + H+ (R05688, EC 1.1.1.267). Catalysed by 1-deoxy-D-xylulose-5-phosphate reductoisomerase: dxr (VspSTUT16_07500).
3) 2-C-Methyl-D-erythritol 4-phosphate => 4-(Cytidine 5'-diphospho)-2-C-methyl-D-erythritol. 2-C-Methyl-D-erythritol 4-phosphate + CTP <=> 4-(Cytidine 5'-diphospho)-2-C-methyl-D-erythritol + Diphosphate (R05633, EC 2.7.7.60). Catalysed by 2-C-methyl-D-erythritol 4-phosphate cytidylyltransferase: ispD (VspSTUT16_04630).
4) 4-(Cytidine 5'-diphospho)-2-C-methyl-D-erythritol => 2-Phospho-4-(cytidine 5'-diphospho)-2-C-methyl-D-erythritol. 4-(Cytidine 5'-diphospho)-2-C-methyl-D-erythritol + ATP <=> 2-Phospho-4-(cytidine 5'-diphospho)-2-C-methyl-D-erythritol + ADP (R05634, EC 2.7.1.148). Catalysed by 4-diphosphocytidyl-2-C-methyl-D-erythritol kinase: ispE (VspSTUT16_23860).
5) 2-Phospho-4-(cytidine 5'-diphospho)-2-C-methyl-D-erythritol => 2-C-Methyl-D-erythritol 2,4-cyclodiphosphate. 2-Phospho-4-(cytidine 5'-diphospho)-2-C-methyl-D-erythritol <=> 2-C-Methyl-D-erythritol 2,4-cyclodiphosphate + CMP (R05637, EC 4.6.1.12). Catalysed by 2-C-methyl-D-erythritol 2,4-cyclodiphosphate synthase: ispF (VspSTUT16_04640).
6) 2-C-Methyl-D-erythritol 2,4-cyclodiphosphate => 1-Hydroxy-2-methyl-2-butenyl 4-diphosphate. 2-C-Methyl-D-erythritol 2,4-cyclodiphosphate + 2 Reduced ferredoxin <=> 1-Hydroxy-2-methyl-2-butenyl 4-diphosphate + H2O + 2 Oxidized ferredoxin (R08689, EC 1.17.7.1). Catalysed by (E)-4-hydroxy-3-methylbut-2-enyl-diphosphate synthase: ispG (VspSTUT16_25060). Alternatively: 1-Hydroxy-2-methyl-2-butenyl 4-diphosphate + H2O + Oxidized flavodoxin <=> 2-C-Methyl-D-erythritol 2,4-cyclodiphosphate + Reduced flavodoxin (R10859, EC 1.17.7.3). Catalysed by (E)-4-hydroxy-3-methylbut-2-enyl-diphosphate synthase: ispG.
7) 1-Hydroxy-2-methyl-2-butenyl 4-diphosphate => Isopentenyl diphosphate. 1-Hydroxy-2-methyl-2-butenyl 4-diphosphate + 2 Reduced ferredoxin + 2 H+ <=> Isopentenyl diphosphate + 2 Oxidized ferredoxin + H2O (R05884, EC 1.17.7.4). Catalysed by 4-hydroxy-3-methylbut-2-en-1-yl diphosphate reductase: ispH (VspSTUT16_25740).
8) Isopentenyl diphosphate <=> Dimethylallyl diphosphate (R01123, EC 5.3.3.2). Catalysed by isopentenyl-diphosphate Delta-isomerase: fni (VspSTUT16_41970).

[C10-C20 isoprenoid biosynthesis, bacteria (module M00364, complete in this genome)]
1) Dimethylallyl diphosphate + Isopentenyl diphosphate => Geranyl diphosphate. Dimethylallyl diphosphate + Isopentenyl diphosphate <=> Diphosphate + Geranyl diphosphate (R01658, EC 2.5.1.1). Catalysed by farnesyl diphosphate synthase: VspSTUT16_24350.
2) Geranyl diphosphate + Isopentenyl diphosphate => trans,trans-Farnesyl diphosphate. Geranyl diphosphate + Isopentenyl diphosphate <=> Diphosphate + trans,trans-Farnesyl diphosphate (R02003, EC 2.5.1.10). Catalysed by farnesyl diphosphate synthase: VspSTUT16_24350.
3) trans,trans-Farnesyl diphosphate + Isopentenyl diphosphate => Geranylgeranyl diphosphate. Reaction R02061.

[Further reactions]
Acetyl-CoA <=> Acetoacetyl-CoA. 2 Acetyl-CoA <=> CoA + Acetoacetyl-CoA (R00238, EC 2.3.1.9). Catalysed by acetyl-CoA C-acetyltransferase: VspSTUT16_45870.
trans-Anhydromevalonate 5-phosphate => Isopentenyl phosphate. trans-Anhydromevalonate 5-phosphate <=> Isopentenyl phosphate + CO2 (R12895, EC 4.1.1.126). Catalysed by flavin prenyltransferase: ubiX (VspSTUT16_27680).
1-Hydroxy-2-methyl-2-butenyl 4-diphosphate => Dimethylallyl diphosphate. Dimethylallyl diphosphate + 2 Oxidized ferredoxin + H2O <=> 1-Hydroxy-2-methyl-2-butenyl 4-diphosphate + 2 Reduced ferredoxin + 2 H+ (R08210, EC 1.17.7.4). Catalysed by 4-hydroxy-3-methylbut-2-en-1-yl diphosphate reductase: ispH.
trans,trans-Farnesyl diphosphate => di-trans,poly-cis-Undecaprenyl diphosphate. trans,trans-Farnesyl diphosphate + 8 Isopentenyl diphosphate <=> di-trans,poly-cis-Undecaprenyl diphosphate + 8 Diphosphate (R06447, EC 2.5.1.31). Catalysed by undecaprenyl diphosphate synthase: uppS (VspSTUT16_07480).

[Modules complete in this genome]
C10-C20 isoprenoid biosynthesis, bacteria (M00364)
C5 isoprenoid biosynthesis, non-mevalonate pathway (M00096)
